Glycolysis / Gluconeogenesis in an organism or community that the file does not name
Subsystem of D2R18 (sirno/niche_expansion_data), a genome-scale metabolic model of an organism or community that the file does not name. It holds 20 reactions and 23 genes.
The model file names no subsystems; reactions are grouped by the subsystem or pathway that their identifiers have in BiGG, VMH, KEGG or MetaCyc, so a group may be only a fragment of its pathway.

1. Enolase (ENO), EC 4.2.1.11
   D-Glycerate 2-phosphate <=> H2O + Phosphoenolpyruvate  (cytosol)
   Genes: SEED_fig_6666666_289147_peg_521

2. Pyruvate kinase (PYK), EC 2.7.1.40
   ADP + H+ + Phosphoenolpyruvate => ATP + Pyruvate  (cytosol)
   Genes: SEED_fig_6666666_289147_peg_2501 or SEED_fig_6666666_289147_peg_3630

3. Pyruvate dehydrogenase (PDH), EC 2.3.1.12
   CoA + NAD+ + Pyruvate => Acetyl-CoA + CO2 + NADH  (cytosol)
   Genes: SEED_fig_6666666_289147_peg_2476 or SEED_fig_6666666_289147_peg_3222 or SEED_fig_6666666_289147_peg_3486 or SEED_fig_6666666_289147_peg_594

4. Pyruvate-ferredoxin oxidoreductase (POR_syn), EC 1.2.7.1, 1.2.7.11
   CoA + Pyruvate + 2 Oxidized ferredoxin => Acetyl-CoA + CO2 + H+ + 2 Reduced ferredoxin  (cytosol)

5. Fructose-bisphosphate aldolase (FBA), EC 4.1.2.13
   D-Fructose 1,6-bisphosphate <=> Dihydroxyacetone phosphate + Glyceraldehyde 3-phosphate  (cytosol)
   Genes: SEED_fig_6666666_289147_peg_2473 or SEED_fig_6666666_289147_peg_2835

6. Triose-phosphate isomerase (TPI), EC 5.3.1.1
   Dihydroxyacetone phosphate <=> Glyceraldehyde 3-phosphate  (cytosol)
   Genes: SEED_fig_6666666_289147_peg_2471 or SEED_fig_6666666_289147_peg_628

7. Fructose 6-phosphate aldolase (F6PA), EC 4.1.2
   D-Fructose 6-phosphate <=> Dihydroxyacetone + Glyceraldehyde 3-phosphate  (cytosol)

8. Glyceraldehyde-3-phosphate dehydrogenase (GAPD), EC 1.2.1.59
   Glyceraldehyde 3-phosphate + NAD+ + Phosphate <=> 3-Phospho-D-glyceroyl phosphate + H+ + NADH  (cytosol)
   Genes: SEED_fig_6666666_289147_peg_580 or SEED_fig_6666666_289147_peg_583

9. Glyceraldehyde-3-phosphate dehydrogenase (NAD(P)+) (phosphorylating) (GAPDi_nadp), EC 1.2.1.59
   3-Phospho-D-glyceroyl phosphate + H+ + NADPH => Glyceraldehyde 3-phosphate + NADP+ + Phosphate  (cytosol)
   Genes: SEED_fig_6666666_289147_peg_580 or SEED_fig_6666666_289147_peg_583

10. Phosphoglycerate kinase (PGK), EC 2.7.2.3
   3-Phospho-D-glycerate + ATP <=> 3-Phospho-D-glyceroyl phosphate + ADP  (cytosol)
   Genes: SEED_fig_6666666_289147_peg_2471

11. Fructose-bisphosphatase (FBP), EC 3.1.3.11
   D-Fructose 1,6-bisphosphate + H2O => D-Fructose 6-phosphate + Phosphate  (cytosol)
   Genes: SEED_fig_6666666_289147_peg_1888 or SEED_fig_6666666_289147_peg_405

12. Glucose 6 phosphate isomerase (G6PI3), EC 5.3.1.9
   Beta D glucose 6 phosphate <=> D-Fructose 6-phosphate  (cytosol)
   Genes: SEED_fig_6666666_289147_peg_490

13. Glucose-6-phosphate isomerase (PGI), EC 5.3.1.9
   D-Glucose 6-phosphate <=> D-Fructose 6-phosphate  (cytosol)
   Genes: SEED_fig_6666666_289147_peg_490

14. Glycine-cleavage complex (GCCc), EC 1.8.1.4
   NAD+ + Dihydrolipolprotein => H+ + NADH + Lipoylprotein  (cytosol)
   Genes: SEED_fig_6666666_289147_peg_3486

15. Hexokinase (D-glucose:ATP) (HEX1), EC 2.7.1.2
   ATP + D-Glucose => ADP + D-Glucose 6-phosphate + H+  (cytosol)
   Genes: SEED_fig_6666666_289147_peg_480 or SEED_fig_6666666_289147_peg_706

16. PEPCK re (PEPCK_re), EC 4.1.1.32
   GTP + Oxaloacetate => CO2 + GDP + Phosphoenolpyruvate  (cytosol)
   Genes: SEED_fig_6666666_289147_peg_1443

17. Phosphoglycerate mutase (PGM), EC 5.4.2.12
   D-Glycerate 2-phosphate <=> 3-Phospho-D-glycerate  (cytosol)
   Genes: SEED_fig_6666666_289147_peg_3418 or SEED_fig_6666666_289147_peg_3524 or SEED_fig_6666666_289147_peg_617

18. Glycogen phosphorylase (GLCP)
   Glycogen + Phosphate => D-Glucose 1-phosphate  (cytosol)

19. Glucose-1-phosphate adenylyltransferase (GLGC), EC 2.7.7.27
   ATP + D-Glucose 1-phosphate + H+ => ADPglucose + Diphosphate  (cytosol)
   Genes: SEED_fig_6666666_289147_peg_752

20. Glycogen synthase (ADPGlc) (GLCS1), EC 2.4.1.21
   ADPglucose => ADP + Glycogen + H+  (cytosol)